# Carbon metabolism - Asticcacaulis excentricus
KEGG pathway aex01200
Organism: Asticcacaulis excentricus (Prokaryotes > Bacteria > Alphaproteobacteria > Asticcacaulis)
Derived from the reference map by orthology, which does not show that the pathway is active here.
Class: Pathway map

## Citrate cycle (TCA cycle, Krebs cycle) (module M00009, complete in this genome)
(1) Acetyl-CoA + Oxaloacetate <=> Citrate. Citrate + CoA <=> Acetyl-CoA + H2O + Oxaloacetate (R00351, EC 2.3.3.1, 2.3.3.5). Catalysed by citrate synthase: Astex_2085, Astex_2859; 2-methylcitrate synthase: Astex_1022.
(2) Citrate => Isocitrate. Citrate <=> cis-Aconitate + H2O (R01325, EC 4.2.1.3). Catalysed by aconitate hydratase 2 / 2-methylisocitrate dehydratase: Astex_0448; aconitate hydratase A / 2-methylisocitrate dehydratase: Astex_0445. Then: Isocitrate <=> cis-Aconitate + H2O (R01900, EC 4.2.1.3). Catalysed by aconitate hydratase 2 / 2-methylisocitrate dehydratase: Astex_0448; aconitate hydratase A / 2-methylisocitrate dehydratase: Astex_0445. Alternatively: Citrate <=> Isocitrate (R01324, EC 4.2.1.3). Catalysed by aconitate hydratase 2 / 2-methylisocitrate dehydratase: Astex_0448; aconitate hydratase A / 2-methylisocitrate dehydratase: Astex_0445.
(3) Isocitrate => 2-Oxoglutarate. Isocitrate + NADP+ <=> Oxalosuccinate + NADPH + H+ (R01899, EC 1.1.1.42). Catalysed by isocitrate dehydrogenase: Astex_2510. Then: Oxalosuccinate <=> 2-Oxoglutarate + CO2 (R00268, EC 1.1.1.42). Catalysed by isocitrate dehydrogenase: Astex_2510. Alternatively: Isocitrate + NADP+ <=> 2-Oxoglutarate + CO2 + NADPH + H+ (R00267, EC 1.1.1.42). Catalysed by isocitrate dehydrogenase: Astex_2510.
(4) 2-Oxoglutarate + Enzyme N6-(lipoyl)lysine => [Dihydrolipoyllysine-residue succinyltransferase] S-succinyldihydrolipoyllysine. 2-Oxoglutarate + Thiamin diphosphate <=> 3-Carboxy-1-hydroxypropyl-ThPP + CO2 (R00621, EC 1.2.4.2). Catalysed by 2-oxoglutarate dehydrogenase E1 component: Astex_0237. Then: 3-Carboxy-1-hydroxypropyl-ThPP + Enzyme N6-(lipoyl)lysine <=> [Dihydrolipoyllysine-residue succinyltransferase] S-succinyldihydrolipoyllysine + Thiamin diphosphate (R03316, EC 1.2.4.2). Catalysed by 2-oxoglutarate dehydrogenase E1 component: Astex_0237. Alternatively: 2-Oxoglutarate + Enzyme N6-(lipoyl)lysine <=> [Dihydrolipoyllysine-residue succinyltransferase] S-succinyldihydrolipoyllysine + CO2 (R01700, EC 1.2.4.2). Catalysed by 2-oxoglutarate dehydrogenase E1 component: Astex_0237.
(5) [Dihydrolipoyllysine-residue succinyltransferase] S-succinyldihydrolipoyllysine => Succinyl-CoA + Enzyme N6-(dihydrolipoyl)lysine. Succinyl-CoA + Enzyme N6-(dihydrolipoyl)lysine <=> CoA + [Dihydrolipoyllysine-residue succinyltransferase] S-succinyldihydrolipoyllysine (R02570, EC 2.3.1.61). Catalysed by 2-oxoglutarate dehydrogenase E2 component (dihydrolipoamide succinyltransferase): Astex_0238.
(6) Enzyme N6-(dihydrolipoyl)lysine => Enzyme N6-(lipoyl)lysine. Enzyme N6-(dihydrolipoyl)lysine + NAD+ <=> Enzyme N6-(lipoyl)lysine + NADH + H+ (R07618, EC 1.8.1.4). Catalysed by dihydrolipoyl dehydrogenase: Astex_0242, Astex_2918.
(7) Succinyl-CoA <=> Succinate. ATP + Succinate + CoA <=> ADP + Orthophosphate + Succinyl-CoA (R00405, EC 6.2.1.5). Catalysed by succinyl-CoA synthetase alpha subunit: Astex_0236; succinyl-CoA synthetase beta subunit: Astex_0235. Alternatively: Succinyl-CoA + Acetate <=> Acetyl-CoA + Succinate (R10343, EC 2.8.3.18). Catalysed by succinyl-CoA:acetate CoA-transferase: Astex_0115.
(8) Succinate <=> Fumarate. Quinone + Succinate <=> Hydroquinone + Fumarate (R02164, EC 1.3.5.1). Catalysed by succinate dehydrogenase flavoprotein subunit: Astex_0210; succinate dehydrogenase iron-sulfur subunit: Astex_0211; succinate dehydrogenase cytochrome b subunit: Astex_0208; succinate dehydrogenase membrane anchor subunit: Astex_0209.
(9) Fumarate <=> (S)-Malate. (S)-Malate <=> Fumarate + H2O (R01082, EC 4.2.1.2). Catalysed by fumarate hydratase, class II: Astex_0828.
(10) (S)-Malate <=> Oxaloacetate. (S)-Malate + NAD+ <=> Oxaloacetate + NADH + H+ (R00342, EC 1.1.1.37). Catalysed by malate dehydrogenase: Astex_0205.

## Glycolysis, core module involving three-carbon compounds (module M00002, complete in this genome)
(1) Glycerone phosphate <=> D-Glyceraldehyde 3-phosphate. D-Glyceraldehyde 3-phosphate <=> Glycerone phosphate (R01015, EC 5.3.1.1). Catalysed by triosephosphate isomerase (TIM): Astex_2897.
(2) D-Glyceraldehyde 3-phosphate <=> 3-Phospho-D-glyceroyl phosphate. D-Glyceraldehyde 3-phosphate + Orthophosphate + NAD+ <=> 3-Phospho-D-glyceroyl phosphate + NADH + H+ (R01061, EC 1.2.1.12). Catalysed by glyceraldehyde 3-phosphate dehydrogenase (phosphorylating): Astex_1651.
(3) 3-Phospho-D-glyceroyl phosphate <=> 3-Phospho-D-glycerate. ATP + 3-Phospho-D-glycerate <=> ADP + 3-Phospho-D-glyceroyl phosphate (R01512, EC 2.7.2.3). Catalysed by phosphoglycerate kinase: Astex_1652.
(4) 3-Phospho-D-glycerate <=> 2-Phospho-D-glycerate. 2-Phospho-D-glycerate <=> 3-Phospho-D-glycerate (R01518, EC 5.4.2.11). Catalysed by 2,3-bisphosphoglycerate-dependent phosphoglycerate mutase: Astex_0917.
(5) 2-Phospho-D-glycerate <=> Phosphoenolpyruvate. 2-Phospho-D-glycerate <=> Phosphoenolpyruvate + H2O (R00658, EC 4.2.1.11). Catalysed by enolase 1/2/3: Astex_2923.
(6) Phosphoenolpyruvate => Pyruvate. ATP + Pyruvate <=> ADP + Phosphoenolpyruvate (R00200, EC 2.7.1.40). Catalysed by pyruvate kinase: Astex_1896.

## Glyoxylate cycle (module M00012, complete in this genome)
(1) Acetyl-CoA + Oxaloacetate <=> Citrate. Reaction R00351 (Astex_2085, Astex_2859, Astex_1022), as in step 1 of module M00009.
(2) Citrate => cis-Aconitate. Reaction R01325 (Astex_0448, Astex_0445), as in step 2 of module M00009.
(3) cis-Aconitate => Isocitrate. Reaction R01900 (Astex_0448, Astex_0445), as in step 2 of module M00009.
(4) Isocitrate => Glyoxylate. Isocitrate <=> Succinate + Glyoxylate (R00479, EC 4.1.3.1). Catalysed by isocitrate/methylisocitrate lyase: Astex_0457.
(5) Acetyl-CoA + Glyoxylate => (S)-Malate. (S)-Malate + CoA <=> Acetyl-CoA + H2O + Glyoxylate (R00472, EC 2.3.3.9). Catalysed by malate synthase: Astex_1927. Alternatively: L-Malyl-CoA <=> Acetyl-CoA + Glyoxylate (R00473). No gene is listed for this reaction. Then: L-Malyl-CoA + H2O <=> (S)-Malate + CoA (R10612, EC 3.1.2.30). Catalysed by (3S)-malyl-CoA thioesterase: Astex_0375.
(6) (S)-Malate <=> Oxaloacetate. Reaction R00342 (Astex_0205), as in step 10 of module M00009.

## Pentose phosphate pathway, non-oxidative phase, fructose-6P => ribose-5P (module M00007, complete in this genome)
(1) D-Fructose 6-phosphate + D-Glyceraldehyde 3-phosphate <=> D-Erythrose 4-phosphate + D-Xylulose 5-phosphate (R01067, EC 2.2.1.1). Catalysed by transketolase: Astex_1644.
(2) D-Erythrose 4-phosphate + D-Fructose 6-phosphate <=> Sedoheptulose 7-phosphate + D-Glyceraldehyde 3-phosphate. Sedoheptulose 7-phosphate + D-Glyceraldehyde 3-phosphate <=> D-Erythrose 4-phosphate + D-Fructose 6-phosphate (R08575, EC 2.2.1.2). Catalysed by transaldolase: Astex_0110.
(3) Sedoheptulose 7-phosphate + D-Glyceraldehyde 3-phosphate <=> D-Ribose 5-phosphate + D-Xylulose 5-phosphate (R01641, EC 2.2.1.1). Catalysed by transketolase: Astex_1644.
(4) D-Xylulose 5-phosphate <=> D-Ribulose 5-phosphate. D-Ribulose 5-phosphate <=> D-Xylulose 5-phosphate (R01529, EC 5.1.3.1). Catalysed by ribulose-phosphate 3-epimerase: Astex_0017.
(5) D-Ribulose 5-phosphate <=> D-Ribose 5-phosphate. D-Ribose 5-phosphate <=> D-Ribulose 5-phosphate (R01056, EC 5.3.1.6). Catalysed by ribose 5-phosphate isomerase A: Astex_1515.

## Methylcitrate cycle (module M00982, complete in this genome)
(1) Oxaloacetate + Propanoyl-CoA <=> 2-Methylcitrate. 2-Methylcitrate + CoA <=> Propanoyl-CoA + Oxaloacetate + H2O (R00931, EC 2.3.3.5). Catalysed by 2-methylcitrate synthase: Astex_1022.
(2) 2-Methylcitrate => 2-Methyl-trans-aconitate. Reaction R11263. No gene is listed for this step.
(3) 2-Methyl-trans-aconitate => (Z)-But-2-ene-1,2,3-tricarboxylate. Reaction R11264. No gene is listed for this step.
Alternative to steps 2-3: 2-Methylcitrate => (Z)-But-2-ene-1,2,3-tricarboxylate. 2-Methylcitrate <=> (Z)-But-2-ene-1,2,3-tricarboxylate + H2O (R04424, EC 4.2.1.79). Catalysed by 2-methylcitrate dehydratase: Astex_1023.
(4) (Z)-But-2-ene-1,2,3-tricarboxylate <=> (2S,3R)-3-Hydroxybutane-1,2,3-tricarboxylate. (2S,3R)-3-Hydroxybutane-1,2,3-tricarboxylate <=> (Z)-But-2-ene-1,2,3-tricarboxylate + H2O (R04425, EC 4.2.1.99). Catalysed by aconitate hydratase 2 / 2-methylisocitrate dehydratase: Astex_0448; aconitate hydratase A / 2-methylisocitrate dehydratase: Astex_0445.
(5) (2S,3R)-3-Hydroxybutane-1,2,3-tricarboxylate <=> Succinate. (2S,3R)-3-Hydroxybutane-1,2,3-tricarboxylate <=> Pyruvate + Succinate (R00409, EC 4.1.3.30). Catalysed by isocitrate/methylisocitrate lyase: Astex_0457; methylisocitrate lyase: Astex_1021.
(6) Succinate <=> Fumarate. Reaction R02164 (Astex_0210, Astex_0211, Astex_0208, Astex_0209), as in step 8 of module M00009.
(7) Fumarate <=> (S)-Malate. Reaction R01082 (Astex_0828), as in step 9 of module M00009.
(8) (S)-Malate <=> Oxaloacetate. Reaction R00342 (Astex_0205), as in step 10 of module M00009.

## Entner-Doudoroff pathway, glucose-6P => glyceraldehyde-3P + pyruvate (module M00008, complete in this genome)
(1) beta-D-Glucose 6-phosphate => D-Glucono-1,5-lactone 6-phosphate. beta-D-Glucose 6-phosphate + NADP+ <=> D-Glucono-1,5-lactone 6-phosphate + NADPH + H+ (R02736, EC 1.1.1.363, 1.1.1.49). Catalysed by glucose-6-phosphate 1-dehydrogenase: Astex_1954.
(2) D-Glucono-1,5-lactone 6-phosphate => 6-Phospho-D-gluconate. D-Glucono-1,5-lactone 6-phosphate + H2O <=> 6-Phospho-D-gluconate (R02035, EC 3.1.1.31). Catalysed by 6-phosphogluconolactonase: Astex_1953.
(3) 6-Phospho-D-gluconate => 2-Dehydro-3-deoxy-6-phospho-D-gluconate. 6-Phospho-D-gluconate <=> 2-Dehydro-3-deoxy-6-phospho-D-gluconate + H2O (R02036, EC 4.2.1.12). Catalysed by phosphogluconate dehydratase: Astex_1952.
(4) 2-Dehydro-3-deoxy-6-phospho-D-gluconate <=> D-Glyceraldehyde 3-phosphate + Pyruvate (R05605, EC 4.1.2.14). Catalysed by 2-dehydro-3-deoxyphosphogluconate aldolase / (4S)-4-hydroxy-2-oxoglutarate aldolase: Astex_1950.

## Glycine cleavage system (module M00621, complete in this genome)
(1) Glycine + Lipoylprotein <=> [Protein]-S8-aminomethyldihydrolipoyllysine + CO2 (R03425, EC 1.4.4.2). Catalysed by glycine cleavage system P protein (glycine dehydrogenase): Astex_1561.
(2) [Protein]-S8-aminomethyldihydrolipoyllysine + Tetrahydrofolate <=> Dihydrolipoylprotein + 5,10-Methylenetetrahydrofolate + Ammonia (R04125, EC 2.1.2.10). Catalysed by glycine cleavage system T protein (aminomethyltransferase): Astex_1563.
(3) Dihydrolipoylprotein => Lipoylprotein. Dihydrolipoylprotein + NAD+ <=> Lipoylprotein + NADH + H+ (R03815, EC 1.8.1.4). Catalysed by dihydrolipoyl dehydrogenase: Astex_0242, Astex_2918.
(4) From the substrate of step 2: Glycine + Tetrahydrofolate => Ammonia + 5,10-Methylenetetrahydrofolate. Glycine + Tetrahydrofolate + NAD+ <=> 5,10-Methylenetetrahydrofolate + Ammonia + CO2 + NADH + H+ (R01221, EC 1.4.1.27). Catalysed by glycine cleavage system P protein (glycine dehydrogenase): Astex_1561; dihydrolipoyl dehydrogenase: Astex_0242, Astex_2918; glycine cleavage system T protein (aminomethyltransferase): Astex_1563; glycine cleavage system H protein: Astex_1562.

## Cysteine biosynthesis, serine => cysteine (module M00021, complete in this genome)
(1) L-Serine => O-Acetyl-L-serine. L-Serine + Acetyl-CoA <=> O-Acetyl-L-serine + CoA (R00586, EC 2.3.1.30). Catalysed by serine O-acetyltransferase: Astex_1833.
(2) O-Acetyl-L-serine + Hydrogen sulfide => L-Cysteine. O-Acetyl-L-serine + Hydrogen sulfide <=> L-Cysteine + Acetate (R00897, EC 2.5.1.47). Catalysed by cysteine synthase: Astex_0618, Astex_1327, Astex_2338.

## CAM (Crassulacean acid metabolism), light (module M00169, complete in this genome)
(1) (S)-Malate <=> Pyruvate + CO2. (S)-Malate + NADP+ <=> Pyruvate + CO2 + NADPH + H+ (R00216, EC 1.1.1.40). Catalysed by malate dehydrogenase (oxaloacetate-decarboxylating)(NADP+): Astex_0036.
(2) Pyruvate => Phosphoenolpyruvate. ATP + Pyruvate + Orthophosphate <=> AMP + Phosphoenolpyruvate + Diphosphate (R00206, EC 2.7.9.1). Catalysed by pyruvate, orthophosphate dikinase: Astex_3119.

## Reductive pentose phosphate cycle (Calvin cycle) (module M00165, partly present)
(1) CO2 + D-Ribulose 1,5-bisphosphate => 3-Phospho-D-glycerate. Reaction R00024. No gene is listed for this step.
(2) 3-Phospho-D-glycerate <=> 3-Phospho-D-glyceroyl phosphate. Reaction R01512 (Astex_1652), as in step 3 of module M00002.
(3) 3-Phospho-D-glyceroyl phosphate <=> D-Glyceraldehyde 3-phosphate. Reaction R01061 (Astex_1651), as in step 2 of module M00002.
(4) D-Glyceraldehyde 3-phosphate <=> Glycerone phosphate. Reaction R01015 (Astex_2897), as in step 1 of module M00002.
(5) D-Glyceraldehyde 3-phosphate + Glycerone phosphate <=> D-Fructose 1,6-bisphosphate. D-Fructose 1,6-bisphosphate <=> Glycerone phosphate + D-Glyceraldehyde 3-phosphate (R01068, EC 4.1.2.13). Catalysed by fructose-bisphosphate aldolase, class II: Astex_1653.
(6) D-Fructose 1,6-bisphosphate => D-Fructose 6-phosphate. D-Fructose 1,6-bisphosphate + H2O <=> D-Fructose 6-phosphate + Orthophosphate (R00762, EC 3.1.3.11). Catalysed by fructose-1,6-bisphosphatase I: Astex_0291; fructose-1,6-bisphosphatase II / sedoheptulose-1,7-bisphosphatase: Astex_2823.
(7) D-Fructose 6-phosphate + D-Glyceraldehyde 3-phosphate <=> D-Erythrose 4-phosphate + D-Xylulose 5-phosphate. Reaction R01067 (Astex_1644), as in step 1 of module M00007.
(8) D-Erythrose 4-phosphate + Glycerone phosphate => Sedoheptulose 1,7-bisphosphate. Sedoheptulose 1,7-bisphosphate <=> Glycerone phosphate + D-Erythrose 4-phosphate (R01829, EC 4.1.2.13). Catalysed by fructose-bisphosphate aldolase, class II: Astex_1653.
(9) From the product of step 7: D-Erythrose 4-phosphate + D-Fructose 6-phosphate <=> Sedoheptulose 7-phosphate + D-Glyceraldehyde 3-phosphate. Reaction R08575 (Astex_0110), as in step 2 of module M00007.
(10) From the product of step 8: Sedoheptulose 1,7-bisphosphate => Sedoheptulose 7-phosphate. Sedoheptulose 1,7-bisphosphate + H2O <=> Sedoheptulose 7-phosphate + Orthophosphate (R01845, EC 3.1.3.11, 3.1.3.37). Catalysed by fructose-1,6-bisphosphatase II / sedoheptulose-1,7-bisphosphatase: Astex_2823.
(11) Sedoheptulose 7-phosphate + D-Glyceraldehyde 3-phosphate <=> D-Ribose 5-phosphate + D-Xylulose 5-phosphate. Reaction R01641 (Astex_1644), as in step 3 of module M00007.
(12) D-Ribose 5-phosphate <=> D-Ribulose 5-phosphate. Reaction R01056 (Astex_1515), as in step 5 of module M00007.
(13) From the product of step 11: D-Xylulose 5-phosphate <=> D-Ribulose 5-phosphate. Reaction R01529 (Astex_0017), as in step 4 of module M00007.
(14) D-Ribulose 5-phosphate => D-Ribulose 1,5-bisphosphate. Reaction R01523. No gene is listed for this step.

## Pentose phosphate pathway (Pentose phosphate cycle) (module M00004, partly present)
(1) beta-D-Glucose 6-phosphate => D-Glucono-1,5-lactone 6-phosphate. Reaction R02736 (Astex_1954), as in step 1 of module M00008. Alternatively: beta-D-Glucose 6-phosphate + NAD+ <=> D-Glucono-1,5-lactone 6-phosphate + NADH + H+ (R10907, EC 1.1.1.363). Catalysed by glucose-6-phosphate 1-dehydrogenase: Astex_1954.
(2) D-Glucono-1,5-lactone 6-phosphate => 6-Phospho-D-gluconate. Reaction R02035 (Astex_1953), as in step 2 of module M00008.
(3) 6-Phospho-D-gluconate => D-Ribulose 5-phosphate. Reaction R01528 or R10221. No gene is listed for this step.
(4) D-Ribulose 5-phosphate <=> D-Xylulose 5-phosphate. Reaction R01529 (Astex_0017), as in step 4 of module M00007.
(5) From the product of step 3: D-Ribulose 5-phosphate <=> D-Ribose 5-phosphate. Reaction R01056 (Astex_1515), as in step 5 of module M00007.
(6) D-Ribose 5-phosphate + D-Xylulose 5-phosphate <=> Sedoheptulose 7-phosphate + D-Glyceraldehyde 3-phosphate. Reaction R01641 (Astex_1644), as in step 3 of module M00007.
(7) Sedoheptulose 7-phosphate + D-Glyceraldehyde 3-phosphate <=> D-Erythrose 4-phosphate + D-Fructose 6-phosphate. Reaction R08575 (Astex_0110), as in step 2 of module M00007.
(8) D-Erythrose 4-phosphate + D-Xylulose 5-phosphate <=> D-Fructose 6-phosphate + D-Glyceraldehyde 3-phosphate. Reaction R01067 (Astex_1644), as in step 1 of module M00007.
(9) D-Fructose 6-phosphate <=> alpha-D-Glucose 6-phosphate. alpha-D-Glucose 6-phosphate <=> D-Fructose 6-phosphate (R13199, EC 5.3.1.9). Catalysed by glucose-6-phosphate isomerase: Astex_2090.
(10) alpha-D-Glucose 6-phosphate <=> beta-D-Glucose 6-phosphate (R02739, EC 5.3.1.9). Catalysed by glucose-6-phosphate isomerase: Astex_2090.

## Serine biosynthesis, glycerate-3P => serine (module M00020, partly present)
(1) 3-Phospho-D-glycerate => 3-Phosphonooxypyruvate. 3-Phospho-D-glycerate + NAD+ <=> 3-Phosphonooxypyruvate + NADH + H+ (R01513, EC 1.1.1.95). Catalysed by D-3-phosphoglycerate dehydrogenase / 2-oxoglutarate reductase: Astex_2107.
(2) 3-Phosphonooxypyruvate => O-Phospho-L-serine. O-Phospho-L-serine + 2-Oxoglutarate <=> 3-Phosphonooxypyruvate + L-Glutamate (R04173, EC 2.6.1.52). Catalysed by phosphoserine aminotransferase: Astex_1773.
(3) O-Phospho-L-serine => L-Serine. Reaction R00582. No gene is listed for this step.

## Further reactions
Acetyl-CoA => Malonyl-CoA. ATP + Acetyl-CoA + HCO3- <=> ADP + Orthophosphate + Malonyl-CoA (R00742, EC 6.4.1.2). Catalysed by acetyl-CoA carboxylase, biotin carboxylase subunit: Astex_3007; acetyl-CoA carboxylase carboxyl transferase subunit alpha: Astex_3454; acetyl-CoA carboxylase carboxyl transferase subunit beta: Astex_2358; acetyl-CoA carboxylase biotin carboxyl carrier protein: Astex_3006.
3-Hydroxypropionyl-CoA => Propenoyl-CoA. 3-Hydroxypropionyl-CoA <=> Propenoyl-CoA + H2O (R03045, EC 4.2.1.17). Catalysed by 3-hydroxyacyl-CoA dehydrogenase / enoyl-CoA hydratase / 3-hydroxybutyryl-CoA epimerase: Astex_1079.
Crotonoyl-CoA <=> (S)-3-Hydroxybutanoyl-CoA. (S)-3-Hydroxybutanoyl-CoA <=> Crotonoyl-CoA + H2O (R03026, EC 4.2.1.17). Catalysed by 3-hydroxyacyl-CoA dehydrogenase / enoyl-CoA hydratase / 3-hydroxybutyryl-CoA epimerase: Astex_1079.
(S)-3-Hydroxybutanoyl-CoA <=> Acetoacetyl-CoA. (S)-3-Hydroxybutanoyl-CoA + NAD+ <=> Acetoacetyl-CoA + NADH + H+ (R01975, EC 1.1.1.35). Catalysed by 3-hydroxyacyl-CoA dehydrogenase / enoyl-CoA hydratase / 3-hydroxybutyryl-CoA epimerase: Astex_1079.
Acetoacetyl-CoA <=> Acetyl-CoA. 2 Acetyl-CoA <=> CoA + Acetoacetyl-CoA (R00238, EC 2.3.1.9). Catalysed by acetyl-CoA C-acetyltransferase: Astex_0841, Astex_1020, Astex_1078.
Phosphoenolpyruvate => Oxaloacetate. Orthophosphate + Oxaloacetate <=> H2O + Phosphoenolpyruvate + CO2 (R00345, EC 4.1.1.31). Catalysed by phosphoenolpyruvate carboxylase: Astex_1955.
Acetoacetyl-CoA <=> (R)-3-Hydroxybutanoyl-CoA. (R)-3-Hydroxybutanoyl-CoA + NADP+ <=> Acetoacetyl-CoA + NADPH + H+ (R01977, EC 1.1.1.36). Catalysed by acetoacetyl-CoA reductase: Astex_0842.
(R)-3-Hydroxybutanoyl-CoA <=> Crotonoyl-CoA. (R)-3-Hydroxybutanoyl-CoA <=> Crotonoyl-CoA + H2O (R03027, EC 4.2.1.55). Catalysed by 3-hydroxybutyryl-CoA dehydratase: Astex_3493.
alpha-D-Glucose => alpha-D-Glucose 6-phosphate. ATP + alpha-D-Glucose <=> ADP + alpha-D-Glucose 6-phosphate (R01786, EC 2.7.1.2). Catalysed by glucokinase: Astex_1951, Astex_2362.
Hydrogen peroxide => Oxygen. 2 Hydrogen peroxide <=> Oxygen + 2 H2O (R00009, EC 1.11.1.6). Catalysed by catalase: Astex_0553, Astex_1090, Astex_1454.
Glycine => L-Serine. 5,10-Methylenetetrahydrofolate + Glycine + H2O <=> Tetrahydrofolate + L-Serine (R00945, EC 2.1.2.1). Catalysed by glycine hydroxymethyltransferase: Astex_2943.
D-Glycerate => 3-Phospho-D-glycerate. ATP + D-Glycerate <=> ADP + 3-Phospho-D-glycerate (R01514, EC 2.7.1.31). Catalysed by D-glycerate 3-kinase: Astex_3564.
Acetate => Acetyl-CoA. ATP + Acetate + CoA <=> AMP + Diphosphate + Acetyl-CoA (R00235, EC 6.2.1.1). Catalysed by acetyl-CoA synthetase: Astex_0750.
10-Formyltetrahydrofolate => 5,10-Methenyltetrahydrofolate. 5,10-Methenyltetrahydrofolate + H2O <=> 10-Formyltetrahydrofolate + H+ (R01655, EC 3.5.4.9). Catalysed by methylenetetrahydrofolate dehydrogenase (NADP+) / methenyltetrahydrofolate cyclohydrolase: Astex_1520.
5,10-Methenyltetrahydrofolate => 5,10-Methylenetetrahydrofolate. 5,10-Methylenetetrahydrofolate + NADP+ <=> 5,10-Methenyltetrahydrofolate + NADPH (R01220, EC 1.5.1.5). Catalysed by methylenetetrahydrofolate dehydrogenase (NADP+) / methenyltetrahydrofolate cyclohydrolase: Astex_1520.
5,10-Methylenetetrahydrofolate => 5-Methyltetrahydrofolate. 5-Methyltetrahydrofolate + NAD+ <=> 5,10-Methylenetetrahydrofolate + NADH + H+ (R07168, EC 1.5.1.54). Catalysed by methylenetetrahydrofolate reductase (NADH): Astex_1865.
3-Oxopropanoate => Acetyl-CoA. 3-Oxopropanoate + CoA + NAD+ <=> Acetyl-CoA + CO2 + NADH + H+ (R00705, EC 1.2.1.18, 1.2.1.27). Catalysed by malonate-semialdehyde dehydrogenase (acetylating) / methylmalonate-semialdehyde dehydrogenase: Astex_1303, Astex_3583.
3-Oxopropanoate => Acetyl-CoA. 3-Oxopropanoate + CoA + NADP+ <=> Acetyl-CoA + CO2 + NADPH + H+ (R00706, EC 1.2.1.18). Catalysed by malonate-semialdehyde dehydrogenase (acetylating) / methylmalonate-semialdehyde dehydrogenase: Astex_1303, Astex_3583.
2-Dehydro-3-deoxy-D-gluconate => 2-Dehydro-3-deoxy-6-phospho-D-gluconate. ATP + 2-Dehydro-3-deoxy-D-gluconate <=> ADP + 2-Dehydro-3-deoxy-6-phospho-D-gluconate (R01541, EC 2.7.1.45). Catalysed by 2-dehydro-3-deoxygluconokinase: Astex_2115.
D-Ribose 5-phosphate <=> 5-Phospho-alpha-D-ribose 1-diphosphate. ATP + D-Ribose 5-phosphate <=> AMP + 5-Phospho-alpha-D-ribose 1-diphosphate (R01049, EC 2.7.6.1). Catalysed by ribose-phosphate pyrophosphokinase: Astex_1152.
Pyruvate => Acetyl-CoA. Pyruvate + CoA + NAD+ <=> Acetyl-CoA + CO2 + NADH + H+ (R00209, EC 1.2.1.104). Catalysed by pyruvate dehydrogenase E1 component subunit alpha: Astex_2921; pyruvate dehydrogenase E1 component subunit beta: Astex_2920; dihydrolipoyl dehydrogenase: Astex_0242, Astex_2918; pyruvate dehydrogenase E2 component (dihydrolipoyllysine-residue acetyltransferase): Astex_2919.
(S)-3-Hydroxybutanoyl-CoA <=> Acetoacetyl-CoA. (S)-3-Hydroxybutanoyl-CoA + NADP+ <=> Acetoacetyl-CoA + NADPH + H+ (R01976, EC 1.1.1.157). Catalysed by 3-hydroxybutyryl-CoA dehydrogenase: Astex_0499.
2-Oxoglutarate => Succinyl-CoA. 2-Oxoglutarate + CoA + NAD+ <=> Succinyl-CoA + CO2 + NADH + H+ (R08549, EC 1.2.1.105). Catalysed by 2-oxoglutarate dehydrogenase E1 component: Astex_0237; dihydrolipoyl dehydrogenase: Astex_0242, Astex_2918; 2-oxoglutarate dehydrogenase E2 component (dihydrolipoamide succinyltransferase): Astex_0238.
alpha-D-Glucose 6-phosphate <=> beta-D-Fructose 6-phosphate (R02740, EC 5.3.1.9). Catalysed by glucose-6-phosphate isomerase: Astex_2090.
L-Serine => Ammonia + Pyruvate. L-Serine <=> Pyruvate + Ammonia (R00220, EC 4.3.1.17, 4.3.1.19). Catalysed by L-serine dehydratase: Astex_1979; threonine dehydratase: Astex_2295, Astex_2307.
Formaldehyde => Formate. S-Formylglutathione + H2O <=> Formate + Glutathione (R00527, EC 3.1.2.12). Catalysed by S-formylglutathione hydrolase: Astex_3080.
Formaldehyde => Formate. S-(Hydroxymethyl)glutathione + NAD+ <=> S-Formylglutathione + NADH + H+ (R06983, EC 1.1.1.284). Catalysed by S-(hydroxymethyl)glutathione dehydrogenase / alcohol dehydrogenase: Astex_3082.
D-Glucono-1,5-lactone => D-Gluconic acid. D-Glucono-1,5-lactone + H2O <=> D-Gluconic acid (R01519, EC 3.1.1.17). Catalysed by gluconolactonase: Astex_1928.

## Modules complete in this genome
Cysteine biosynthesis, serine => cysteine (M00021)
Citrate cycle, first carbon oxidation, oxaloacetate => 2-oxoglutarate (M00010)
Citrate cycle, second carbon oxidation, 2-oxoglutarate => oxaloacetate (M00011)
Glyoxylate cycle (M00012)
Glycolysis, core module involving three-carbon compounds (M00002)
PRPP biosynthesis, ribose-5P => PRPP (M00005)
Pentose phosphate pathway, non-oxidative phase, fructose-6P => ribose-5P (M00007)
Entner-Doudoroff pathway, glucose-6P => glyceraldehyde-3P + pyruvate (M00008)
Citrate cycle (TCA cycle, Krebs cycle) (M00009)
Glycine cleavage system (M00621)
CAM (Crassulacean acid metabolism), dark (M00168)
Pyruvate oxidation, pyruvate => acetyl-CoA (M00307)
CAM (Crassulacean acid metabolism), light (M00169)
Methylcitrate cycle (M00982)
